One subsystem of output_pathwaytools_HS (PaulineGHG/aucomana), a genome-scale metabolic model of an organism or community that the file does not name: 11 reactions and 16 genes.

- 2-phospho-D-glycerate <=> H2O + phosphoenolpyruvate in the cytosol. phosphopyruvate hydratase, encoded by EcHS_A2923.
- H+ + phosphoenolpyruvate + ADP => pyruvate + ATP in the cytosol. pyruvate kinase I, encoded by (EcHS_A1947) or (EcHS_A1757).
- 2-phospho-D-glycerate <=> 3-phospho-D-glycerate in the cytosol. 2,3-bisphosphoglycerate-dependent phosphoglycerate mutase, encoded by (EcHS_A3824) or (EcHS_A0809).
- 3-phospho-D-glycerate + ATP <=> 3-phospho-D-glyceroyl phosphate + ADP in the cytosol. phosphoglycerate kinase, encoded by EcHS_A3084.
- D-glyceraldehyde 3-phosphate + phosphate + NAD+ <=> 3-phospho-D-glyceroyl phosphate + NADH + H+ in the cytosol. glyceraldehyde-3-phosphate dehydrogenase (phosphorylating), encoded by (EcHS_A1499) or (EcHS_A1864).
- 2-phospho-D-glycerate <=> 3-phospho-D-glycerate in the cytosol. 2,3-bisphosphoglycerate-dependent phosphoglycerate mutase, encoded by (EcHS_A3824) or (EcHS_A0809).
- D-glucopyranose + ATP => D-glucopyranose 6-phosphate + ADP + H+ in the cytosol. glucokinase, encoded by EcHS_A2525.
- D-glucopyranose 6-phosphate <=> β-D-fructofuranose 6-phosphate in the cytosol. glucose-6-phosphate isomerase, encoded by EcHS_A4264.
- ATP + β-D-fructofuranose 6-phosphate => H+ + ADP + β-D-fructose 1,6-bisphosphate in the cytosol. 6-phosphofructokinase, encoded by (EcHS_A4146) or (EcHS_A1804).
- β-D-fructose 1,6-bisphosphate <=> glycerone phosphate + D-glyceraldehyde 3-phosphate in the cytosol. fructose-bisphosphate aldolase, class II family, encoded by (EcHS_A3083) or (EcHS_A2233) or (EcHS_A1857).
- D-glyceraldehyde 3-phosphate <=> glycerone phosphate in the cytosol. triosephosphate isomerase, encoded by EcHS_A4150.

Genes: EcHS_A2923, EcHS_A3824, EcHS_A0809, EcHS_A4146, EcHS_A1804, EcHS_A3083, EcHS_A2233, EcHS_A1857, EcHS_A1499, EcHS_A1864, EcHS_A2525, EcHS_A1947, EcHS_A1757, EcHS_A4264, EcHS_A3084, EcHS_A4150

Subsystem: glycolysis III (from glucose)